84521.17 (emmamglass/ProbioticsAndWomensHealth): Glyoxylate and dicarboxylate metabolism
Organism: Dolosicoccus paucivorans
6 reactions and 9 genes.
The model file names no subsystems; reactions are grouped by the subsystem or pathway that their identifiers have in BiGG, VMH, KEGG or MetaCyc, so a group may be only a fragment of its pathway.
Identifiers like dhy:DESAM_22666 are KEGG genes, often of other species, which seem to stand in for this genome's matching genes.

1. (S)-2-Hydroxy-Acid Oxidase (rxn34231_c), EC 1.1.3.15
   Glycolate + O2 => Glyoxalate + H2O2  (cytosol)
   Genes: dhy:DESAM_22666 or dpr:Despr_1963 or gsu:GSU1624

2. 2-Keto-4-Hydroxyglutaric Aldolase (rxn18964_c), EC 4.1.3.16, 4.1.3.42
   4-Hydroxy-2-oxoglutarate <=> Pyruvate + Glyoxalate  (cytosol)
   Genes: sph:MGAS10270_Spy1172

3. 3-Oxalomalate Glyoxylate-Lyase (Oxaloacetate-Forming) (rxn00334_c), EC 4.1.3.13
   3-Oxalomalate <=> Oxaloacetate + Glyoxalate  (cytosol)

4. Formyltetrahydrofolate Hydrolase (rxn32194_c), EC 3.5.1.10
   H2O + 10-Formyltetrahydrofolate <=> Formate + H+ + Tetrahydrofolate  (cytosol)
   Genes: haly:HYG82_19935

5. Aminomethyltransferase (rxn19763_c), EC 1.4.4.2, 1.8.1.4, 2.1.2.10
   NAD + Glycine + Tetrahydrofolate <=> 5-10-Methylenetetrahydrofolate + NADH + CO2 + NH3  (cytosol)
   Genes: adc:FOC79_09460 or ooi:A6A10_00460 or jeh:EJN90_07075

6. CAT (rxn31381_c), EC 1.11.1.21, 1.11.1.6
   2 H2O2 => 2 H2O + O2  (cytosol)
   Genes: rsa:RSal33209_0845

Genes: dhy:DESAM_22666, dpr:Despr_1963, gsu:GSU1624, adc:FOC79_09460, ooi:A6A10_00460, jeh:EJN90_07075, sph:MGAS10270_Spy1172, haly:HYG82_19935, rsa:RSal33209_0845